KBase model GCF_000265465.1: Porphyrin and chlorophyll metabolism
Organism: Ornithobacterium rhinotracheale DSM 15997
22 reactions and 11 genes.
The model file names no subsystems; reactions are grouped by the subsystem or pathway that their identifiers have in BiGG, VMH, KEGG or MetaCyc, so a group may be only a fragment of its pathway.

reaction | equation | compartment | EC | gene rule | PMID
rxn03384_c0: Uroporphyrinogen I carboxy-lyase | 4 H+ + UroporphyrinogenI <-> 4 CO2 + CoproporphyrinogenI | cytosol | 4.1.1.37 | hemE [ORNRH_RS06015] | -
rxn00029_c0: 5-aminolevulinate hydro-lyase (adding 5-aminolevulinate and cyclizing; porphobilinogen-forming) | 2 5-Aminolevulinate -> 2 H2O + H+ + Porphobilinogen | cytosol | 4.2.1.24 | hemB [ORNRH_RS04345] | -
rxn00060_c0: porphobilinogen:(4-[2-carboxyethyl]-3-[carboxymethyl]pyrrol-2-yl)methyltransferase (hydrolysing) | H2O + 4 Porphobilinogen -> 4 NH3 + Hydroxymethylbilane | cytosol | 2.5.1.61, 4.3.1.8 | hemC [ORNRH_RS06025] | -
rxn02264_c0: Hydroxymethylbilane hydro-lyase(cyclizing) | Hydroxymethylbilane <-> H2O + UroporphyrinogenIII | cytosol | 4.2.1.75 | ORNRH_RS11610 | -
rxn02288_c0: Uroporphyrinogen-III carboxy-lyase | 4 H+ + UroporphyrinogenIII <-> 4 CO2 + CoproporphyrinogenIII | cytosol | 4.1.1.37 | hemE [ORNRH_RS06015] | -
rxn04704_c0: coproporphyrinogen-III:S-adenosyl-L-methionine oxidoreductase(decarboxylating) | 2 S-Adenosyl-L-methionine + CoproporphyrinogenIII <-> 2 CO2 + 2 L-Methionine + ProtoporphyrinogenIX + 2 5'-Deoxyadenosine | cytosol | 1.3.98.3, 1.3.99.22 | hemN [ORNRH_RS01010] | -
rxn02304_c0: Protoporphyrinogen-IX:oxygen oxidoreductase | 3 O2 + 2 ProtoporphyrinogenIX -> 6 H2O + 2 Protoporphyrin | cytosol | 1.3.3.4 | - | -
rxn00224_c0: protoheme ferro-lyase (protoporphyrin-forming) | Protoporphyrin + Fe2+ <-> Heme + 2 H+ | cytosol | 4.99.1.1 | hemH [ORNRH_RS03095] | -
rxn02303_c0: Coproporphyrinogen:oxygen oxidoreductase(decarboxylating) | O2 + 2 H+ + CoproporphyrinogenIII -> 2 H2O + 2 CO2 + ProtoporphyrinogenIX | cytosol | 1.3.3.3 | - | -
rxn02287_c0: S-Adenosyl-L-methionine:uroporphyrin-III C-methyltransferase | 2 S-Adenosyl-L-methionine + UroporphyrinogenIII -> 2 S-Adenosyl-homocysteine + H+ + Precorrin 2 | cytosol | 2.1.1.107 | - | -
rxn02774_c0: S-Adenosyl-L-methionine:uroporphyrin-III C-methyltransferase | NAD + Precorrin 2 -> NADH + 2 H+ + Sirohydrochlorin | cytosol | 1.3.1.76 | - | -
rxn02056_c0: S-Adenosyl-L-methionine:uroporphyrin-III C-methyltransferase | Sirohydrochlorin + Fe2+ -> 2 H+ + Siroheme | cytosol | 4.99.1.4 | - | -
rxn01629_c0: (S)-4-Amino-5-oxopentanoate 4,5-aminomutase | 5-Aminolevulinate <-> L-Glutamate1-semialdehyde | cytosol | 5.4.3.8 | hemL [ORNRH_RS03165] | -
rxn06591_c0: L-glutamate-semialdehyde: NADP+ oxidoreductase(L-glutamyl-tRNA(Glu)-forming) | NADPH + H+ + L-Glutamyl-tRNA-Glu <-> NADP + L-Glutamate1-semialdehyde + tRNA-Glu | cytosol | 1.2.1.70 | hemA [ORNRH_RS06030] | -
rxn06937_c0: L-Glutamate:tRNA(Glu) ligase (AMP-forming) | ATP + L-Glutamate + tRNA-Glu -> PPi + AMP + H+ + L-Glutamyl-tRNA-Glu | cytosol | 6.1.1.17, 6.1.1.24 | ORNRH_RS05410 and gltX [ORNRH_RS03945] | -
rxn00056_c0: Fe(II):oxygen oxidoreductase | O2 + 4 H+ + 4 Fe2+ <-> 2 H2O + 4 fe3 | cytosol | 1.16.3.1 | ORNRH_RS06360 | -
rxn05029_c0: ATP:cobinamide Cobeta-adenosyltransferase | ATP + H+ + Cobinamide -> Triphosphate + Adenosyl cobinamide | cytosol | 2.5.1.17 | - | -
rxn03536_c0: Adenosyl cobinamide kinase | ATP + Adenosyl cobinamide -> ADP + H+ + Adenosyl cobinamide phosphate | cytosol | 2.7.1.156 | - | -
rxn03537_c0: Adenosyl cobinamide phosphate guanyltransferase | GTP + Adenosyl cobinamide phosphate -> PPi + H+ + Adenosylcobinamide-GDP | cytosol | 2.7.7.62 | - | -
rxn03538_c0: Adenosylcobalamin 5'-phosphate synthase | alpha-Ribazole + Adenosylcobinamide-GDP -> H+ + GMP + Calomide | cytosol | 2.7.8.26 | - | -
rxn02897_c0: Nicotinate-nucleotide:dimethylbenzimidazole phospho-D-ribosyltransferase | Nicotinate ribonucleotide + Dimethylbenzimidazole -> H+ + Niacin + alpha-Ribazole 5'-phosphate | cytosol | 2.4.2.21 | - | -
rxn03150_c0: alpha-ribazole 5-phosphate phosphatase | H2O + alpha-Ribazole 5'-phosphate -> Phosphate + alpha-Ribazole | cytosol | 3.1.3.73 | - | -

Genes: hemE, hemC, ORNRH_RS11610, ORNRH_RS05410, gltX, hemB, hemL, hemN, ORNRH_RS06360, hemA, hemH